Organism: Homo sapiens
Category: Metabolic

Summary
A triglyceride (TG, triacylglycerol, TAG, or triacylglyceride) is an ester derived from glycerol and three fatty acids. Triglycerides are the main constituents of body fat in humans and other animals, as well as vegetable fat. They are also present in the blood to enable the bidirectional transference of adipose fat and blood glucose from the liver, and are a major component of human skin oils. (Wikipedia) De novo biosynthesis of triglycerides is also known as the phosphatidic acid pathway, and it is mainly associated with the liver and adipose tissue. All membrane-localized enzymes are coloured dark green in the image. First, dihydroxyacetone phosphate (or glycerone phosphate) from glycolysis is used by the cytosolic enzyme glycerol-3-phosphate dehydrogenase [NAD(+)] to synthesize sn-glycerol 3-phosphate. Second, the mitochondrial outer membrane enzyme glycerol-3-phosphate acyltransferase esterifies an acyl-group to the sn-1 position of sn-glycerol 3-phosphate to form 1-acyl-sn-glycerol 3-phosphate (lysophosphatidic acid or LPA). The next three steps are localized to the endoplasmic reticulum membrane. The enzyme 1-acyl-sn-glycerol-3-phosphate acyltransferase converts LPA into phosphatidic acid (1,2-diacyl-sn-glycerol 3-phosphate) by esterifying an acyl-group to the sn-2 position of the glycerol backbone. Next, magnesium-dependent phosphatidate phosphatase catalyzes the conversion of phosphatidic acid into diacylglycerol. Last, the enzyme diacylglycerol O-acyltransferase synthesizes triacylglycerol from diacylglycerol and a fatty acyl-CoA.

Reactions and transport
1. NADH + Dihydroxyacetone phosphate + Hydrogen Ion => NAD + Glycerol 3-phosphate; catalysed by Glycerol-3-phosphate dehydrogenase [NAD(+)], cytoplasmic (GPD1)
2. Isotetracosanoyl-CoA + Glycerol 3-phosphate => Coenzyme A + LPA(i-24:0/0:0); catalysed by Glycerol-3-phosphate acyltransferase 1, mitochondrial (GPAM)
3. Isooctadecanoyl-CoA + LPA(i-24:0/0:0) => Coenzyme A + PA(i-24:0/i-18:0); catalysed by 1-acyl-sn-glycerol-3-phosphate acyltransferase alpha (AGPAT1)
4. Water + PA(i-24:0/i-18:0) => DG(i-24:0/i-18:0/0:0) + Phosphate; catalysed by Phosphatidate phosphatase LPIN1 (LPIN1)
5. DG(i-24:0/i-18:0/0:0) + Lauroyl-CoA => Coenzyme A + TG(i-24:0/i-18:0/12:0); catalysed by Diacylglycerol O-acyltransferase 1 (DGAT1)

Linked pathways
Glycolysis via Dihydroxyacetone phosphate

Proteins
Glycerol-3-phosphate acyltransferase 1, mitochondrial (GPAM, Q9HCL2); Glycerol-3-phosphate dehydrogenase [NAD(+)], cytoplasmic (GPD1, P21695); 1-acyl-sn-glycerol-3-phosphate acyltransferase alpha (AGPAT1, Q99943); Diacylglycerol O-acyltransferase 1 (DGAT1, O75907); Phosphatidate phosphatase LPIN1 (LPIN1, Q14693)

Metabolites
Coenzyme A; DG(i-24:0/i-18:0/0:0); Dihydroxyacetone phosphate; Glycerol 3-phosphate; Hydrogen Ion; Isooctadecanoyl-CoA; Isotetracosanoyl-CoA; LPA(i-24:0/0:0); Lauroyl-CoA; NAD; NADH; PA(i-24:0/i-18:0); Phosphate; TG(i-24:0/i-18:0/12:0); Water

References
PMID 18238778, PMID 21873652, PMID 16214399, PMID 8944226, PMID 24549054, PMID 7772607, PMID 14702039, PMID 17974005

Pathway: De Novo Triacylglycerol Biosynthesis TG(i-24:0/i-18:0/12:0) (SMP0043148, PW044052)